B_producta (DriesClose/Validation-PaRMMoSaHN): 10-trans-heptadecenoyl-CoA degradation (reductase-dependent, yeast)
Organism: an organism or community that the file does not name
19 reactions and 1 gene.

reaction | equation | compartment | EC | gene rule | PMID
rxn00598_c0: Succinyl-CoA:acetyl-CoA C-acyltransferase | CoA + 3-Oxoadipyl-CoA -> Acetyl-CoA + Succinyl-CoA | cytosol | 2.3.1.9, 2.3.1.16 | OCPOBL_18985 | -
rxn00676_c0: acetyl-CoA:propanoyl-CoA 2-C-acetyltransferase | Acetyl-CoA + Propionyl-CoA <-> CoA + 2-Methylacetoacetyl-CoA | cytosol | 2.3.1.9, 2.3.1.16 | OCPOBL_18985 | -
rxn00874_c0: butanoyl-CoA:acetyl-CoA C-butanoyltransferase | Acetyl-CoA + Butyryl-CoA <-> CoA + 3-Oxohexanoyl-CoA | cytosol | 2.3.1.9, 2.3.1.16 | OCPOBL_18985 | -
rxn02680_c0: Octanoyl-CoA:acetyl-CoA C-acyltransferase | Acetyl-CoA + Octanoyl-CoA <-> CoA + 3-Oxodecanoyl-CoA | cytosol | 2.3.1.9, 2.3.1.16 | OCPOBL_18985 | -
rxn02804_c0: myristoyl-CoA:acetylCoA C-myristoyltransferase | Acetyl-CoA + Myristoyl-CoA <-> CoA + 3-Oxopalmitoyl-CoA | cytosol | 2.3.1.9, 2.3.1.16 | OCPOBL_18985 | -
rxn03243_c0: Decanoyl-CoA:acetyl-CoA C-acyltransferase | Acetyl-CoA + Decanoyl-CoA <-> CoA + 3-Oxododecanoyl-CoA | cytosol | 2.3.1.9, 2.3.1.16 | OCPOBL_18985 | -
rxn03248_c0: Hexanoyl-CoA:acetyl-CoA C-acyltransferase | Acetyl-CoA + Hexanoyl-CoA <-> CoA + 3-Oxooctanoyl-CoA | cytosol | 2.3.1.9, 2.3.1.16 | OCPOBL_18985 | -
rxn03796_c0: rxn03796 | CoA + Benzoyl acetyl-CoA <-> H+ + Acetyl-CoA + Benzoyl-CoA | cytosol | 2.3.1.9, 2.3.1.16 | OCPOBL_18985 | -
rxn05831_c0: Acyl-CoA:acetyl-CoA C-acyltransferase | Acetyl-CoA + Acyl-CoA <-> CoA + 3-Oxoacyl-CoA | cytosol | 2.3.1.9, 2.3.1.16 | OCPOBL_18985 | -
rxn06510_c0: Lauroyl-CoA:acetyl-CoA C-acyltransferase | Acetyl-CoA + Lauroyl-CoA <-> CoA + 3-Oxotetradecanoyl-CoA | cytosol | 2.3.1.9, 2.3.1.16 | OCPOBL_18985 | -
rxn07681_c0: rxn07681 | Acetyl-CoA + OPC6-CoA <-> CoA + 3-Oxo-OPC8-CoA | cytosol | 2.3.1.9, 2.3.1.16 | OCPOBL_18985 | -
rxn07685_c0: rxn07685 | Acetyl-CoA + OPC4-CoA <-> CoA + 3-Oxo-OPC6-CoA | cytosol | 2.3.1.9, 2.3.1.16 | OCPOBL_18985 | -
rxn07689_c0: rxn07689 | Acetyl-CoA + (+)-7-Isojasmonic acid CoA <-> CoA + 3-Oxo-OPC4-CoA | cytosol | 2.3.1.9, 2.3.1.16 | OCPOBL_18985 | -
rxn07727_c0: rxn07727 | Acetyl-CoA + (4Z,7Z,10Z,13Z,16Z,19Z)-Docosahexaenoyl-CoA <-> CoA + (6Z,9Z,12Z,15Z,18Z,21Z)-3-Oxotetracosahexa-6,9,12,15,18,21-enoyl-CoA | cytosol | 2.3.1.9, 2.3.1.16 | OCPOBL_18985 | -
rxn07743_c0: rxn07743 | Acetyl-CoA + (4Z,7Z,10Z,13Z,16Z)-Docosapentaenoyl-CoA <-> CoA + (6Z,9Z,12Z,15Z,18Z)-3-Oxotetracosapenta-6,9,12,15,18-enoyl-CoA | cytosol | 2.3.1.9, 2.3.1.16 | OCPOBL_18985 | -
rxn07880_c0: 7-methyl-3-oxo-6-octenoyl-CoA:acetyl-CoA C-acyltransferase | CoA + 7-Methyl-3-oxo-6-octenoyl-CoA <-> Acetyl-CoA + 5-Methylhex-4-enoyl-CoA | cytosol | 2.3.1.9, 2.3.1.16 | OCPOBL_18985 | -
rxn07884_c0: 3-methylcrotonyl-CoA:acetyl-CoA C-acyltransferase | CoA + 5-Methyl-3-oxo-4-hexenoyl-CoA <-> H+ + Acetyl-CoA + Dimethylacryloyl-CoA | cytosol | 2.3.1.9, 2.3.1.16 | OCPOBL_18985 | -
rxn03288_c0: acetyl-CoA C-acyltransferase, putative / 3-ketoacyl-CoA thiolase, putative | CoA + 3alpha,7alpha-Dihydroxy-5beta-24-oxocholestanoyl-CoA -> Propionyl-CoA + Chenodeoxyglycocholoyl-CoA | cytosol | 2.3.1.9, 2.3.1.16 | OCPOBL_18985 | -
rxn08767_c0: 3-ketoacyl-CoA thiolase | CoA + 3-Oxostearoyl-CoA -> H+ + Acetyl-CoA + Palmitoyl-CoA | cytosol | 2.3.1.9, 2.3.1.16 | OCPOBL_18985 | -